Reactions with no subsystem in Streptococcus sp. oral taxon 071 str. 73H25AP
Subsystem of Generated by homology with MetaCyc database (JunGeng/Microbiota-D3), a genome-scale metabolic model of Streptococcus sp. oral taxon 071 str. 73H25AP. It holds 197 reactions and 211 genes.

1. lactate oxidase, EC 1.1.3.2
   (S)-lactate + oxygen -> hydrogen peroxide + pyruvate  (system)
   Genes: WP_000120737.1

2. D-alanine transaminase
   D-alanine + pyridoxal 5'-phosphate <-> pyridoxamine 5'-phosphate + pyruvate  (system)
   Genes: WP_000575503.1

3. L-allo-threonine dehydrogenase
   L-allo-threonine + NADP+ -> L-2-amino-3-oxobutanoate + NADPH + H+  (system)
   Genes: WP_001107780.1

4. tRNA (5-methoxycarbonylmethoxyuridine)-ribose methyltransferase
   5-methoxycarbonylmethoxyU34-tRNA + S-Adenosyl-L-methionine -> S-adenosyl-L-homocysteine + H+ + a 5-(methoxycarbonylmethoxy)-2'-O-methyluridine34 in tRNA  (system)
   Genes: WP_000181362.1

5. S-adenosylhomocysteine deaminase, EC 3.5.4.28
   S-adenosyl-L-homocysteine + H2O -> ammonium + S-Inosyl-L-homocysteine  (system)
   Genes: WP_000870420.1

6. sucrose 6F-phosphate phosphorylase, EC 2.4.1.329
   phosphate + sucrose 6F-phosphate <-> beta-D-fructofuranose 6-phosphate + alpha-D-glucopyranose 1-phosphate  (system)
   Genes: WP_000155211.1 or WP_002875734.1

7. methyl beta-D-glucoside 6-phosphate glucohydrolase, EC 3.2.1.86
   methyl beta-D-glucoside 6-phosphate + H2O -> beta-D-glucose 6-phosphate + methanol  (system)
   Genes: WP_001062960.1

8. 23S rRNA m7G2069 methyltransferase, EC 2.1.1.264
   23S-rRNA-guanine-2069 + S-Adenosyl-L-methionine -> 23S-rRNA-N7-methylguanine-2069 + S-adenosyl-L-homocysteine  (system)
   Genes: WP_000662909.1

9. (S)-NADHX dehydratase, EC 4.2.1.136
   ADP + (S)-NADHX -> AMP + NADH + H+ + phosphate  (system)
   Genes: WP_000862999.1
   Evidence: PMID 21994945

10. tellurite methyltransferase, EC 2.1.1.265
   tellurite + S-Adenosyl-L-methionine -> S-adenosyl-L-homocysteine + methanetelluronate  (system)
   Genes: WP_000413056.1
   Evidence: PMID 11053398, 21244361

11. inosine triphosphate pyrophosphatase, EC 3.6.1.66, 3.6.1.9
   ITP + H2O -> IMP + diphosphate + H+  (system)
   Genes: WP_000182426.1

12. GTPase;GTP triphosphatase;GTP phosphatase;GTP phosphohydrolase;GTPase, ribosome-stimulated, EC 3.6.5.1, 3.6.5.2, 3.6.5.3, 3.6.5.4, 3.6.5.5, 3.6.5.6, 3.6.1.15
   GTP + H2O -> GDP + H+ + phosphate  (system)
   Genes: WP_000143275.1 or WP_000164116.1 or WP_000573163.1 or WP_001040715.1 or WP_001047200.1 or WP_001162004.1 or WP_001207689.1

13. sucrose kinase
   ATP + sucrose <-> ADP + sucrose 6G-phosphate + H+  (system)
   Genes: WP_025168492.1
   Evidence: PMID 21931163

14. arbutin 6-phosphate glucohydrolase;arbutin-6-phosphate glucohydrolase, EC 3.2.1.86
   arbutin-6-phosphate + H2O -> beta-D-glucose 6-phosphate + hydroquinone  (system)
   Genes: WP_001062960.1

15. allothreonine acetaldehyde-lyase (glycine-forming)
   ALLO-THR -> acetaldehyde + glycine  (system)
   Genes: WP_000575503.1

16. Ap3A synthetase
   ADP + ATP + H+ -> bis(5'-adenosyl) triphosphate + diphosphate  (system)
   Genes: WP_000102430.1

17. Ap4A synthetase
   2 ATP + H+ -> bis(5'-adenosyl) tetraphosphate + diphosphate  (system)
   Genes: WP_000102430.1

18. 3 methyl-adenine DNA glycosylase, EC 3.2.2.20
   DNA-3-methyladenines + H2O -> 3-methyladenine + DNA with removed adenine mismatch leaving an AP site  (system)
   Genes: WP_000918094.1

19. FMN phosphatase, EC 3.1.3.102
   FMN + H2O -> phosphate + riboflavin  (system)
   Genes: WP_025168510.1

20. 4-nitrobenzaldehyde reductase, EC 1.1.1.91
   4-nitrobenzaldehyde + NADPH + H+ -> 4-nitrobenzyl alcohol + NADP+  (system)
   Genes: WP_000844564.1

21. aminopeptidase
   Aminopeptidase-Substrates + H2O -> Amino-Acids-20 + 2 H+ + C-terminal proteinogenic amino-acid residue  (system)
   Genes: WP_000040898.1 or WP_001042867.1

22. examinopeptidase
   Exoaminopeptidase-Substrates + H2O -> Amino-Acids-20 + 2 H+ + C-terminal proteinogenic amino-acid residue  (system)
   Genes: WP_000209164.1

23. protein-(glutamine-N5) methyltransferase, EC 2.1.1.297
   -Gln- + S-Adenosyl-L-methionine -> S-adenosyl-L-homocysteine + H+ + N(5)-methyl-L-glutamine residue  (system)
   Genes: WP_000761862.1

24. cysteine sulfinate desulfinase
   3-sulfino-L-alanine + H2O -> L-alanine + H+ + sulfite  (system)
   Genes: WP_000887693.1

25. uracil-DNA glycosylase, EC 3.2.2.27
   2'-deoxyuridine in DNA + H2O -> DNA with removed adenine mismatch leaving an AP site + uracil  (system)
   Genes: WP_001164852.1

26. 3-hydroxy acid dehydrogenase
   NADP+ + L-serine -> 2-aminomalonate semialdehyde + NADPH + H+  (system)
   Genes: WP_001107780.1

27. DNA-cytosine methyltransferase;DNA (cytosine-5) methyltransferase, EC 2.1.1.37
   Cytidine-In-Single-Stranded-DNAs + S-Adenosyl-L-methionine -> 5-Methylcytosine-DNA + S-adenosyl-L-homocysteine + H+  (system)
   Genes: WP_000185420.1

28. xanthosine triphosphate pyrophosphatase, EC 3.6.1.66
   H2O + XTP -> diphosphate + H+ + XMP  (system)
   Genes: WP_000182426.1

29. xanthosine-5'-phosphate:ammonia ligase (AMP-forming)
   ammonium + ATP + XMP -> AMP + GMP + diphosphate + 2 H+  (system)
   Genes: WP_000065734.1

30. GMP reductase, EC 1.7.1.7
   GMP + NADPH + 2 H+ -> ammonium + IMP + NADP+  (system)
   Genes: WP_000931190.1

31. deoxyinosine triphosphate pyrophosphatase, EC 3.6.1.66
   dITP + H2O -> dIMP + diphosphate + H+  (system)
   Genes: WP_000182426.1

32. cytidine kinase, EC 2.7.1.213
   cytidine + GTP -> CMP + GDP + H+  (system)
   Genes: WP_001181363.1

33. urocanate reductase, EC 1.3.99.33
   A(H2) + urocanate -> an oxidized electron carrier + 3-(1H-imidazol-4-yl)propanoate  (system)
   Genes: WP_000779595.1
   Evidence: PMID 23078170

34. carbapenemase;beta-lactamase;PSE-4 beta-lactamase;penicillinase, EC 3.5.2.6
   Beta-Lactams + H2O -> CPD-8550 + H+  (system)
   Genes: WP_000720624.1

35. hydroperoxylinolenate reductase
   13(S)-HPOTE + NADPH + H+ -> 13(S)-HOT + NADP+ + H2O  (system)
   Genes: WP_000203076.1
   Evidence: PMID 11418106

36. ATPase;ATP phosphatase;ATP triphosphatase, EC 3.6.1.15, 3.6.1.3
   ATP + H2O -> ADP + H+ + phosphate  (system)
   Genes: WP_001218700.1

37. alpha fucosidase;alpha-fucosidase, EC 3.2.1.51
   alpha-L-fucoside + H2O -> Alcohols + L-Fucose  (system)
   Genes: WP_000361158.1 or WP_001083126.1 or WP_009755463.1

38. 4-hydroxy-L-isoleucine dehydrogenase
   (2S,3R,4S)-4-hydroxy-L-isoleucine + NAD+ <-> (2S,3R)-2-amino-3-methyl-4-ketopentanoate + NADH + H+  (system)
   Genes: WP_000196292.1
   Evidence: PMID 21069315

39. alcohol dehydrogenase, EC 1.1.1.1
   NAD+ + Primary-Alcohols <-> Aldehydes + NADH + H+  (system)
   Genes: WP_000763991.1

40. NADPHX epimerase, EC 5.1.99.6
   (R)-NADPHX -> (S)-NADPHX  (system)
   Genes: WP_000862999.1
   Evidence: PMID 21994945

41. (S)-NADPHX dehydratase, EC 4.2.1.136
   ADP + (S)-NADPHX -> AMP + NADPH + H+ + phosphate  (system)
   Genes: WP_000862999.1
   Evidence: PMID 21994945

42. pyruvate formate lyase activating enzyme;Pfl-activating enzyme, EC 1.97.1.4
   -Gly- + Reduced-flavodoxins + S-Adenosyl-L-methionine -> 5'-deoxyadenosine + FMNH + -Gly(.)- + L-methionine + H+  (system)
   Genes: WP_001288279.1

43. O6-alkylguanine-DNA-alkyltransferase;O-6-methylguanine-DNA methyltransferase, EC 2.1.1.63
   DNA (CONTAINING 6-O-METHYLGUANINE) + PROT-CYS -> DNA-Guanines + Protein-S-methyl-L-cysteine  (system)
   Genes: WP_025168519.1

44. UMP phosphatase;5'-nucleotidase;ribonucleoside monophosphate phosphohydrolase;nucleoside 5'-monophosphate phosphatase;5'-ribonucleotidase;pyrimidine nucleotidase, EC 3.1.3.5
   Ribonucleoside-Monophosphates + H2O -> phosphate + Ribonucleosides  (system)
   Genes: WP_000323538.1 or WP_001146410.1

45. L-serine dehydratase;L-serine ammonia-lyase;serine deaminase;L-serine deaminase, EC 4.3.1.17
   L-serine -> ammonium + pyruvate  (system)
   Genes: WP_000500031.1 or WP_000947306.1

46. DNA-AP site lyase, EC 4.2.99.18
   DNA containing an apurinic/apyrimidinic site -> 3-terminal-unsaturated-sugars + 5-Phospho-terminated-DNAs + H+  (system)
   Genes: WP_000244435.1

47. DNA ligase, EC 6.5.1.6, 6.5.1.2
   3-Hydroxy-Terminated-DNAs + 5-Phospho-terminated-DNAs + NAD+ -> AMP + DNA-N + beta-nicotinamide D-ribonucleotide + H+  (system)
   Genes: WP_001005756.1

48. methionine aminopeptidase, EC 3.4.11.18
   Protein-With-N-Terminal-Met + H2O -> L-methionine + N-Terminal amino acid  (system)
   Genes: WP_000631562.1

49. D-Ala-D-Ala carboxypeptidase;DD carboxypeptidase;D,D-carboxypeptidase, EC 3.4.16.4
   NAcMur-Peptide-NAcGlc-Undecaprenols + H2O -> D-alanine + NAcMur-4Peptide-NAcGlc-Undecaprenols  (system)
   Genes: WP_000720624.1

50. Beta-Ala-His dipeptidase, EC 3.4.13.20
   carnosine + H2O -> beta-alanine + L-histidine  (system)
   Genes: WP_000231816.1

51. tripeptide aminopeptidase, EC 3.4.11.4
   L-amino acid tripeptide zwitterion + H2O -> Amino-Acids-20 + DIPEPTIDES  (system)
   Genes: WP_000121377.1

52. DNA-formamidopyrimidine glycosylase, EC 3.2.2.23
   DNA-containing-diamino-hydro-formamidops + H2O -> 2,6-diamino-4-hydroxy-5-(N-methyl)formamidopyrimidine + DNA with removed adenine mismatch leaving an AP site  (system)
   Genes: WP_001114613.1

53. endo-alpha-N-acetylgalactosaminidase, EC 3.2.1.97
   Core1 + H2O -> beta-D-Galactopyranosyl-(1->3)-N-acetyl-D-galactosamine + Glycoprotein-L-serine-or-L-threonine  (system)
   Genes: WP_000361148.1

54. alpha-galactosidase, EC 3.2.1.22
   Alpha-D-Galactosides + H2O -> alpha-D-galactopyranose + Non-Galactosylated-Galactose-Acceptors  (system)
   Genes: WP_025168492.1

55. UDP-N-acetylmuramoyl-L-alanyl-D-glutamate--D-lysine ligase, EC 6.3.2.37
   ATP + D-lysine + UDP-N-acetyl-alpha-D-muramoyl-L-alanyl-D-glutamate -> ADP + UDP-N-acetyl-alpha-D-muramoyl-L-alanyl-gamma-D-glutamyl-Nepsilon-D-lysine + H+ + phosphate  (system)
   Genes: WP_000590268.1

56. biotin-ATP ligase, EC 6.3.4.15
   ATP + biotin + H+ -> biotinyl-5'-adenylate + diphosphate  (system)
   Genes: WP_000835309.1

57. undecaprenyl-phosphate galactose phosphotransferase, EC 2.7.8.6
   UDP-alpha-D-galactose + di-trans,octa-cis-undecaprenyl phosphate <-> alpha-D-galactosyl-diphosphoundecaprenol + UMP  (system)
   Genes: WP_000676582.1

58. tRNA pseudouridine55 synthase, EC 5.4.99.25
   a tRNA uridine55 -> a pseudouridine55 in tRNA  (system)
   Genes: WP_001013286.1

59. 23S rRNA pseudouridine955/2504/2580 synthase, EC 5.4.99.24
   23S-rRNA-uridine955-2504-2580 -> 23S-rRNA-pseudouridine955-2504-2580  (system)
   Genes: WP_009755505.1

60. 23S rRNA pseudouridine1911/1915/1917 synthase, EC 5.4.99.23
   23S-rRNA-uridine1911-1915-1917 -> 23S-rRNA-pseudouridine1911-1915-1917  (system)
   Genes: WP_000403181.1 or WP_001209999.1

61. 23S rRNA pseudouridine2604 synthase, EC 5.4.99.21
   23S-rRNA-uridine2604 -> 23S-rRNA-pseudouridine2604  (system)
   Genes: WP_001222211.1

62. 16S rRNA pseudouridine516 synthase, EC 5.4.99.19
   16S-rRNA-uridine516 -> 16S-rRNA-pseudouridine516  (system)
   Genes: WP_001234908.1 or WP_001235071.1

63. tyrosine kinase;tyrosine-protein kinase;protein-tyrosine kinase, EC 2.7.10.2, 2.7.12.1, 2.7.10.1
   ATP + Protein-Tyrosines -> ADP + H+ + L-tyrosine-phosphate residue  (system)
   Genes: WP_001142578.1

64. bactoprenyl glucosyl transferase, EC 2.4.1.78
   UDP-alpha-D-glucose + di-trans,octa-cis-undecaprenyl phosphate -> beta-D-glucosyl-1-phosphoundecaprenol + UDP  (system)
   Genes: WP_025168502.1

65. O4-methylthymine-DNA methyltransferase;O-4-methylthymine-DNA methyltransferase, EC 2.1.1.63
   CPD-19186 + PROT-CYS -> Protein-S-methyl-L-cysteine + a thymine in DNA  (system)
   Genes: WP_025168519.1

66. tRNA (adenine22-N1)-methyltransferase, EC 2.1.1.217
   S-Adenosyl-L-methionine + an adenine22 in tRNA -> S-adenosyl-L-homocysteine + H+ + N1-methyladenine22 in tRNA  (system)
   Genes: WP_000624057.1

67. tRNA (cytidine-2'-O)-ribose methyltransferase, EC 2.1.1.207
   Cytidine-34-tRNAs + S-Adenosyl-L-methionine -> 2-O-Methylcytidine-34-tRNAs + S-adenosyl-L-homocysteine + H+  (system)
   Genes: WP_000181362.1

68. peptidyl-tRNA hydrolase, EC 3.1.1.29
   N-Substituted-Aminoacyl-tRNA + H2O -> N-Substituted-Amino-Acids + H+ + an uncharged tRNA  (system)
   Genes: WP_000163914.1

69. tRNA (guanine37-N1)-methyltransferase;tRNA m1G37 methyltransferase, EC 2.1.1.228
   Guanine37-in-tRNA + S-Adenosyl-L-methionine -> S-adenosyl-L-homocysteine + H+ + an N1-methylguanine37 in tRNA  (system)
   Genes: WP_000686930.1

70. tRNA pseudouridine38-40 synthase, EC 5.4.99.12
   a tRNA uridine38-40 -> a pseudouridine38-40 in tRNA  (system)
   Genes: WP_000199149.1

71. tRNA-dihydrouridine synthase;tRNA-dihydrouridine16 synthase
   NADPH + H+ + a tRNA containing uridine -> NADP+ + a tRNA containing 5,6-dihydrouridine  (system)
   Genes: WP_083771799.1
   Evidence: PMID 11983710

72. tRNA (5-carboxymethylaminomethyluridine)-ribose methyltransferase, EC 2.1.1.207
   5-carbo-me-ami-me-ur-34-tRNALeu + S-Adenosyl-L-methionine -> 5-CarboxyMeAmMe-2-O-MeU34-tRNALeu + S-adenosyl-L-homocysteine + H+  (system)
   Genes: WP_000181362.1

73. D-aminoacyl-tRNA deacylase, EC 3.1.1.96
   D-aminoacyl-tRNAs + H2O -> D-Amino-Acids + H+ + an uncharged tRNA  (system)
   Genes: WP_000691414.1

74. transport of phosphate, EC 7.3.2.1
   ATP + H2O -> ADP + H+ + phosphate  (system)
   Genes: WP_000049855.1 or WP_000138671.1 or WP_000543052.1 or WP_001070949.1

75. Transport of L-Ala-D-Glu-meso-A2pm
   ATP + H2O -> ADP + H+ + phosphate  (system)
   Genes: WP_000103693.1 or WP_001291313.1

76. Na+ ABC efflux transporter, EC 7.2.2.4
   ATP + H2O -> ADP + H+ + phosphate  (system)
   Genes: WP_000173181.1 or WP_000889936.1 or WP_000895273.1 or WP_001240782.1

77. transport of glycine
   <->
   Genes: WP_083771804.1

78. 10-formyltetrahydrofolate:L-methionyl-tRNAfMet N-formyltransferase, EC 2.1.2.9
   FORMYL-THF-GLU-N + L-methionyl-tRNA(fMet) -> N-formyl-L-methionyl-tRNA(fMet) + H+ + H4PteGlun  (system)
   Genes: WP_000163666.1

79. cysteine desulfurtrase;cysteine desulfurase;L-cysteine desulfurase, EC 2.8.1.7
   L-cysteine + Unsulfurated-Sulfur-Acceptors -> L-alanine + S-sulfanyl-[sulfur acceptor]  (system)
   Genes: WP_000638928.1 or WP_000887693.1

80. N-acetyl-D-galactosamine PTS;N-acetylglucosamine PTS permease;N-acetyl-D-glucosamine PTS permease, EC 2.7.1.193
   Hpr-pi-phospho-L-histidines + N-Acetyl-D-glucosamine -> -His- + N-Acetyl-D-glucosamine 6-phosphate  (system)
   Genes: WP_000021989.1 or WP_000148013.1 or WP_000156968.1 or WP_000185284.1 or WP_000211084.1 or WP_000818320.1 or WP_000974084.1 or WP_001280325.1
   Evidence: PMID 17933912, 8969209

81. adenine transporter
   ->
   Genes: WP_000359305.1

82. peptidoglycan-N-acetylglucosamine deacetylase, EC 3.5.1.104
   Peptidoglycans + H2O -> acetate + Deacetylated-Peptidoglycan  (system)
   Genes: WP_009755381.1

83. tRNA adenosine34 deaminase
   H+ + H2O + [tRNAArg2]-adenosine34 -> ammonium + Hypoxanthine-37-In-tRNA-Alanines  (system)
   Genes: WP_000386761.1

84. Zn2+ ABC transporter
   ATP + H2O -> ADP + H+ + phosphate  (system)
   Genes: WP_000950023.1

85. putrescine/spermidine ABC transporter
   ATP + H2O -> ADP + H+ + phosphate  (system)
   Genes: WP_000125428.1 or WP_000712715.1 or WP_000737939.1 or WP_000742905.1 or WP_000754119.1

86. 16S rRNA m5C1407 methyltransferase, EC 2.1.1.178
   16S-rRNA-cytosine1407 + S-Adenosyl-L-methionine -> 16S-rRNA-5-O-methylcytosine1407 + S-adenosyl-L-homocysteine + H+  (system)
   Genes: WP_001160232.1

87. cyclic-di-AMP phosphodiesterase
   cyclic di-3',5'-adenylate + H2O -> 5'-O-phosphonoadenylyl-(3'rarr5')-adenosine + H+  (system)
   Genes: WP_000739975.1

88. pApA hydrolase
   5'-O-phosphonoadenylyl-(3'rarr5')-adenosine + H2O -> 2 AMP + H+  (system)
   Genes: WP_000401787.1

89. oleate kinase
   ATP + oleate -> ADP + oleoyl phosphate  (system)
   Genes: WP_000036691.1 or WP_000195447.1 or WP_000762158.1

90. fatty acid kinase
   ATP + Fatty-Acids -> ADP + Acyl-Phosphates  (system)
   Genes: WP_000036691.1

91. 16S rRNA 2'-O-ribose C1402 methyltransferase, EC 2.1.1.198
   16S rRNA cytosine + S-Adenosyl-L-methionine -> 16S-rRNA-2-O-methylcytidine1402 + S-adenosyl-L-homocysteine + H+  (system)
   Genes: WP_001166892.1

92. tRNA m2A37 methyltransferase
   2 Reduced-2Fe-2S-Ferredoxins + 2 S-Adenosyl-L-methionine + 16S -rRNA adenine -> S-adenosyl-L-homocysteine + 5'-deoxyadenosine + L-methionine + 2 Oxidized-2Fe-2S-Ferredoxins + 2-O-methyladenosine1067 in 23S rRNA  (system)
   Genes: WP_000804770.1

93. 16S rRNA m62A1518,m62A1519 dimethyltransferase, EC 2.1.1.182
   16S-rRNA-adenine1518-adenine1519 + 4 S-Adenosyl-L-methionine -> 16S-rRNA-N6-dimethyladenine1518-1519 + 4 S-adenosyl-L-homocysteine + 4 H+  (system)
   Genes: WP_001216849.1

94. 23S rRNA m5U747 methyltransferase, EC 2.1.1.189
   23S-rRNA-uracil-747 + S-Adenosyl-L-methionine -> 23S-rRNA-5-methyluracil747 + S-adenosyl-L-homocysteine + H+  (system)
   Genes: WP_000914545.1

95. cobinamide ABC transporter
   ATP + H2O -> ADP + H+ + phosphate  (system)
   Genes: WP_000949301.1

96. beta-D-galactopyranosyl-(1rarr6)-D-galactopyranose 1,6-beta-galactosidase
   beta-D-galactopyranosyl-(1rarr6)-D-galactopyranose + H2O -> 2 Galactose  (system)
   Genes: WP_000196624.1

97. beta-D-galactopyranosyl-(1rarr3)-D-galactopyranose 1,3-beta-galactosidase, EC 3.2.1.145
   beta-D-galactopyranosyl-(1rarr3)-D-galactopyranose + H2O -> 2 Galactose  (system)
   Genes: WP_000196624.1

98. p-nitrophenyl-beta-D-galactoside beta-galactosidase, EC 3.2.1.23
   p-nitrophenyl-beta-D-galactoside + H2O -> Galactose + 4-nitrophenol + H+  (system)
   Genes: WP_000196624.1

99. 16S rRNA m4C1402 methyltransferase, EC 2.1.1.199
   16S rRNA cytosine + S-Adenosyl-L-methionine -> 16S-rRNA-N4-methylcytidine1402 + S-adenosyl-L-homocysteine + H+  (system)
   Genes: WP_000159389.1

100. 16S rRNA m5C967 methyltransferase, EC 2.1.1.176
   16S-rRNA-cytosine967 + S-Adenosyl-L-methionine -> 16S-rRNA-5-O-methylcytosine967 + S-adenosyl-L-homocysteine + H+  (system)
   Genes: WP_000256902.1

101. 23S rRNA m2A2503 methyltransferase, EC 2.1.1.192
   23S-rRNA-adenine-2503 + 2 Reduced-2Fe-2S-Ferredoxins + 2 S-Adenosyl-L-methionine -> 23S-rRNA-2-methyladenine2503 + S-adenosyl-L-homocysteine + 5'-deoxyadenosine + L-methionine + 2 Oxidized-2Fe-2S-Ferredoxins  (system)
   Genes: WP_000804770.1

102. lanthionine ABC transporter
   ATP + H2O -> ADP + H+ + phosphate  (system)
   Genes: WP_000121158.1 or WP_000131112.1 or WP_000255465.1 or WP_000590976.1 or WP_000637477.1 or WP_000732038.1 or WP_000823406.1 or WP_000942246.1 or WP_001045259.1 or WP_002875953.1

103. 16S rRNA m7G527 methyltransferase, EC 2.1.1.170
   16S-rRNA-guanine-527 + S-Adenosyl-L-methionine -> 16S-rRNA-N7-methylguanine527 + S-adenosyl-L-homocysteine  (system)
   Genes: WP_000801950.1

104. putative inorganic phosphate export protein
   ->
   Genes: WP_000026623.1

105. 23S rRNA m1G745 methyltransferase, EC 2.1.1.187
   23S-rRNA-guanine-745 + S-Adenosyl-L-methionine -> 23S-rRNA-N1-methylguanine745 + S-adenosyl-L-homocysteine + H+  (system)
   Genes: WP_001095502.1

106. 16S rRNA (cytidine1409-2'-O)-methyltransferase, EC 2.1.1.227
   16S-rRNA-cytidine1409 + S-Adenosyl-L-methionine -> 16S-rRNA-2-O-methylcytidine1409 + S-adenosyl-L-homocysteine + H+  (system)
   Genes: WP_001041054.1

107. 23S rRNA 2'-O-ribose G2251 methyltransferase, EC 2.1.1.185
   23S-rRNA-guanine-2551 + S-Adenosyl-L-methionine -> 2-O-methylguanosine2251 in 23S rRNA + S-adenosyl-L-homocysteine + H+  (system)
   Genes: WP_000855731.1

108. chloride:H+ antiporter;chloride:H+ antiporter ClcA
   <->
   Genes: WP_000392582.1

109. 23S rRNA m5C1962 methyltransferase, EC 2.1.1.191
   23S-rRNA-cytosine-1962 + S-Adenosyl-L-methionine -> 23S-rRNA-5-methylcytosine1962 + S-adenosyl-L-homocysteine + H+  (system)
   Genes: WP_083771805.1

110. nitroimidazole export
   ->
   Genes: WP_000744865.1

111. 23S rRNA m2G2445 methyltransferase, EC 2.1.1.173
   23S-rRNA-guanine-2445 + S-Adenosyl-L-methionine -> 23S-RRNA-N2-METHYLGUANINE2445 + S-adenosyl-L-homocysteine + H+  (system)
   Genes: WP_000662909.1

112. 23S rRNA (cytidine1920-2'-O)-methyltransferase, EC 2.1.1.226
   23S-rRNA-cytidine-1920 + S-Adenosyl-L-methionine -> 23S-rRNA-2-O-methylcytidine1920 + S-adenosyl-L-homocysteine + H+  (system)
   Genes: WP_001041054.1

113. N-acetyl-DL-methionine transport
   ATP + H2O -> ADP + H+ + phosphate  (system)
   Genes: WP_000022271.1 or WP_000085647.1 or WP_000343048.1 or WP_000444640.1 or WP_000513204.1 or WP_000694528.1 or WP_000835738.1

114. transport of L-valine, EC 7.4.2.2
   ATP + H2O -> ADP + H+ + phosphate  (system)
   Genes: WP_000062209.1 or WP_000856254.1 or WP_000941407.1 or WP_001186021.1

115. maltose ABC transporter, EC 7.5.2.1
   ATP + H2O -> ADP + H+ + phosphate  (system)
   Genes: WP_000095459.1 or WP_001065640.1 or WP_009755497.1

116. norfloxacin:Na+ antiport
   <->
   Genes: WP_000283629.1

117. L-phenylalanine transport;transport of L-phenylalanine, EC 7.4.2.2
   ATP + H2O -> ADP + H+ + phosphate  (system)
   Genes: WP_000062209.1 or WP_000856254.1 or WP_000941407.1 or WP_001186021.1

118. Fe2+:H+ symporter
   <->
   Genes: WP_000100447.1

119. ATP phosphohydrolase (H+/K+-exchanging)
   ATP + H2O -> ADP + H+ + phosphate  (system)
   Genes: WP_001285356.1

120. branched chain amino acid transporter BrnQ
   <->
   Genes: WP_001074571.1

121. transport of D-xylose
   ATP + H2O -> ADP + H+ + phosphate  (system)
   Genes: WP_000929825.1

122. transport of L-glutamate, EC 7.4.2.1
   ATP + H2O -> ADP + H+ + phosphate  (system)
   Genes: WP_001096332.1 or WP_001229575.1

123. transport of D-cycloserine
   <->
   Genes: WP_083771804.1
   Evidence: PMID 4574696, 1097389

124. L-cystine ABC transporter
   ATP + H2O -> ADP + H+ + phosphate  (system)
   Genes: WP_000121158.1 or WP_000131112.1 or WP_000255465.1 or WP_000590976.1 or WP_000637477.1 or WP_000732038.1 or WP_000823406.1 or WP_000942246.1 or WP_001045259.1 or WP_002875953.1

125. maltotriose ABC transporter, EC 7.5.2.1
   ATP + H2O -> ADP + H+ + phosphate  (system)
   Genes: WP_000095459.1 or WP_001065640.1 or WP_009755497.1

126. Transport of a dipeptide
   ATP + H2O -> ADP + H+ + phosphate  (system)
   Genes: WP_000159798.1

127. transport of ferric enterobactin
   ATP + H2O -> ADP + H+ + phosphate  (system)
   Genes: WP_000364118.1 or WP_001269484.1

128. transport of L-aspartate, EC 7.4.2.1
   ATP + H2O -> ADP + H+ + phosphate  (system)
   Genes: WP_001096332.1 or WP_001229575.1

129. transport of D-serine
   <->
   Genes: WP_083771804.1
   Evidence: PMID 4574696, 1097389

130. (2S)-2-isopropylmalate hydro-lyase (2-isopropylmaleate-forming);AT2G43090.1, EC 4.2.1.33
   (2R,3S)-3-isopropylmalate <-> (2S)-2-isopropylmalate  (system)
   Genes: WP_000410626.1

131. D-glucosamine PTS permease, EC 2.7.1.191
   GLUM + Hpr-pi-phospho-L-histidines -> D-Glucosamine phosphate + -His-  (system)
   Genes: WP_000021989.1 or WP_000156968.1 or WP_000185284.1 or WP_000818320.1 or WP_000974084.1 or WP_001280325.1

132. xanthine:H+ symporter XanQ;xanthine:H+ symporter XanP
   <->
   Genes: WP_001171647.1

133. taurine ABC transporter
   ATP + H2O -> ADP + H+ + phosphate  (system)
   Genes: WP_000136202.1

134. putrescine/spermidine ABC transporter;transport of putresince
   ATP + H2O -> ADP + H+ + phosphate  (system)
   Genes: WP_000125428.1 or WP_000712715.1 or WP_000737939.1 or WP_000742905.1 or WP_000754119.1

135. serine/threonine:Na+ symporter
   <->
   Genes: WP_000821323.1

136. ferric coprogen ABC transporter
   ATP + H2O -> ADP + H+ + phosphate  (system)
   Genes: WP_000764287.1

137. uracil:H+ symporter;uracil:H+ symporter UraA
   <->
   Genes: WP_009755375.1

138. vitamin B12 ABC transporter
   ATP + H2O -> ADP + H+ + phosphate  (system)
   Genes: WP_000949301.1

139. Cu+ exporting P-type ATPase
   ATP + H2O -> ADP + H+ + phosphate  (system)
   Genes: WP_000008763.1 or WP_000136088.1 or WP_025168501.1

140. methionine transport
   ATP + H2O -> ADP + H+ + phosphate  (system)
   Genes: WP_000022271.1 or WP_000085647.1 or WP_000343048.1 or WP_000444640.1 or WP_000513204.1 or WP_000694528.1 or WP_000835738.1

141. cefoperazone ABC exporter, EC 7.6.2.2
   ATP + H2O -> ADP + H+ + phosphate  (system)
   Genes: WP_000216044.1 or WP_000602876.1 or WP_000621670.1 or WP_000859682.1

142. 2-O-alpha-mannosyl-D-glycerate specific PTS enzyme II, EC 2.7.1.195
   2-O-(alpha-D-mannosyl)-D-glycerate + Hpr-pi-phospho-L-histidines -> 2-O-(6-phospho-alpha-D-mannosyl)-D-glycerate + -His-  (system)
   Genes: WP_000701413.1

143. transport and phosphorylation of D-glucopyranose;transport and phosphorylation of D-glucose;D-glucopyranose PTS permease, EC 2.7.1.199
   D-Glucose + Hpr-pi-phospho-L-histidines -> D-glucose-6-phosphate + -His-  (system)
   Genes: WP_000021989.1 or WP_000156968.1 or WP_000185284.1 or WP_000818320.1 or WP_001280325.1

144. urate:H+ symporter
   <->
   Genes: WP_001171647.1

145. L-methionine S-oxide transport
   ATP + H2O -> ADP + H+ + phosphate  (system)
   Genes: WP_000022271.1 or WP_000085647.1 or WP_000343048.1 or WP_000444640.1 or WP_000513204.1 or WP_000694528.1 or WP_000835738.1

146. tetraphenylphosphonium:Na+ antiport
   <->
   Genes: WP_000283629.1

147. D-cystine ABC transporter
   ATP + H2O -> ADP + H+ + phosphate  (system)
   Genes: WP_000121158.1 or WP_000131112.1 or WP_000255465.1 or WP_000590976.1 or WP_000637477.1 or WP_000732038.1 or WP_000823406.1 or WP_000942246.1 or WP_001045259.1 or WP_002875953.1

148. homocystine ABC transporter
   ATP + H2O -> ADP + H+ + phosphate  (system)
   Genes: WP_000121158.1 or WP_000131112.1 or WP_000255465.1 or WP_000590976.1 or WP_000637477.1 or WP_000732038.1 or WP_000823406.1 or WP_000942246.1 or WP_001045259.1 or WP_002875953.1

149. branched chain amino acid transporter BrnQ
   <->
   Genes: WP_001074571.1

150. djenkolate ABC transporter
   ATP + H2O -> ADP + H+ + phosphate  (system)
   Genes: WP_000121158.1 or WP_000131112.1 or WP_000255465.1 or WP_000590976.1 or WP_000637477.1 or WP_000732038.1 or WP_000823406.1 or WP_000942246.1 or WP_001045259.1 or WP_002875953.1

151. transport of glycerol-3-phosphate
   ATP + H2O -> ADP + H+ + phosphate  (system)
   Genes: WP_000229942.1

152. flavin mononucleotide (FMN) export
   ->
   Genes: WP_000488873.1

153. 2-deoxy-D-glucose PTS permease, EC 2.7.1.199
   2-Deoxy-D-glucose + Hpr-pi-phospho-L-histidines -> 2-deoxy-D-glucose 6-phosphate + -His-  (system)
   Genes: WP_000021989.1 or WP_000156968.1 or WP_000185284.1 or WP_000818320.1 or WP_001280325.1

154. maltotetraose ABC transporter, EC 7.5.2.1
   ATP + H2O -> ADP + H+ + phosphate  (system)
   Genes: WP_000095459.1 or WP_001065640.1 or WP_009755497.1

155. transport of ferric dicitrate
   ATP + H2O -> ADP + H+ + phosphate  (system)
   Genes: WP_000618096.1

156. transport of beta-alanine
   <->
   Genes: WP_083771804.1
   Evidence: PMID 4574696, 1097389

157. K+ transporter Kup;K+ transporter TrkH;K+ transporter TrkG
   <->
   Genes: WP_001043437.1

158. oxalate:formate antiporter
   ->
   Genes: WP_000665256.1

159. trehalose PTS permease, EC 2.7.1.201
   Hpr-pi-phospho-L-histidines + alpha,alpha-trehalose -> -His- + alpha,alpha-trehalose 6-phosphate  (system)
   Genes: WP_083771782.1

160. 7,8-dihydro-8-oxoguanine DNA glycosylase, EC 3.2.2.23
   DNA-With-GO + H2O -> 7,8-dihydro-8-oxoguanine + DNA with removed adenine mismatch leaving an AP site  (system)
   Genes: WP_001114613.1

161. transport of D-alanine
   <->
   Genes: WP_083771804.1

162. ferrichrome ABC transporter
   ATP + H2O -> ADP + H+ + phosphate  (system)
   Genes: WP_000764287.1

163. 4-hydroxybutanoyl-CoA oxidase, EC 1.3.3.6
   4-hydroxybutanoyl-CoA + oxygen -> hydrogen peroxide + 4-hydroxycrotonyl-CoA  (system)
   Genes: WP_000201480.1
   Evidence: PMID 24497638

164. calmodulin-stimulated calcium-ATPase;plastid envelope ATPase;calcium-transporting ATPase;plasma membrane calcium-transporting ATPase;plasma membrane Ca2+-ATPase
   ATP + H2O -> ADP + H+ + phosphate  (system)
   Genes: WP_000032413.1 or WP_000858869.1

165. D-mannose PTS permease, EC 2.7.1.191
   D-Mannose + Hpr-pi-phospho-L-histidines -> D-mannose-6-phosphate + -His-  (system)
   Genes: WP_000021989.1 or WP_000156968.1 or WP_000185284.1 or WP_000818320.1 or WP_001280325.1

166. UDP-4-dehydro-6-deoxy-D-glucose aminotransferase, EC 2.6.1.92
   2-oxoglutarate + UDP-4-amino-D-fucose <-> UDP-4-dehydro-6-deoxy-alpha-D-glucose + L-glutamate  (system)
   Genes: WP_009755242.1
   Evidence: PMID 23458065

167. beta-isopropylmalate dehydrogenase;3-isopropylmalate dehydrogenase (decarboxylating), EC 1.1.1.85
   (2R,3S)-3-isopropylmalate + NAD+ -> 4-methyl-2-oxopentanoate + CO2 + NADH  (system)
   Genes: WP_000162533.1

168. transport of a glycerophosphodiester
   ATP + H2O -> ADP + H+ + phosphate  (system)
   Genes: WP_000229942.1

169. deoxycholate:Na+ antiport
   <->
   Genes: WP_000283629.1

170. diaminopimelate ABC transporter
   ATP + H2O -> ADP + H+ + phosphate  (system)
   Genes: WP_000121158.1 or WP_000131112.1 or WP_000255465.1 or WP_000590976.1 or WP_000637477.1 or WP_000732038.1 or WP_000823406.1 or WP_000942246.1 or WP_001045259.1 or WP_002875953.1

171. flavin adenine dinucleotide (FAD) export
   ->
   Genes: WP_000488873.1

172. transport and phosphorylation of chitobiose, EC 2.7.1.196
   Chitobiose + Hpr-pi-phospho-L-histidines -> N,N'-diacetylchitobiose 6'-phosphate + -His-  (system)
   Genes: WP_000653348.1

173. branched chain amino acid transporter BrnQ
   <->
   Genes: WP_001074571.1

174. alpha-galactosylglucosyldiacylglycerol synthase
   1,2-Diacyl-3-O-(alpha-D-glucopyranosyl)-sn-glycerol + UDP-alpha-D-galactose -> 1,2-diacyl-3-O-(alpha-D-galactosyl)-(1->2)-(alpha-D-glucosyl)-sn-glycerol + H+ + UDP  (system)
   Genes: WP_083771807.1

175. transport of L-leucine;L-leucine transport, EC 7.4.2.2
   ATP + H2O -> ADP + H+ + phosphate  (system)
   Genes: WP_000062209.1 or WP_000856254.1 or WP_000941407.1 or WP_001186021.1

176. transport of L-isoleucine, EC 7.4.2.2
   ATP + H2O -> ADP + H+ + phosphate  (system)
   Genes: WP_000062209.1 or WP_000856254.1 or WP_000941407.1 or WP_001186021.1

177. ribonucleoside triphosphate reductase activase
   Reduced-flavodoxins + Ribonuc-tri-P-reductases-inactive + S-Adenosyl-L-methionine -> 5'-deoxyadenosine + FMNH + L-methionine + H+ + Ribonuc-tri-P-reductases-active  (system)
   Genes: WP_000220159.1

178. methionine transport
   ATP + H2O -> ADP + H+ + phosphate  (system)
   Genes: WP_000022271.1 or WP_000085647.1 or WP_000343048.1 or WP_000444640.1 or WP_000513204.1 or WP_000694528.1 or WP_000835738.1

179. Mn2+:H+ symporter
   <->
   Genes: WP_000100447.1

180. plasma membrane H+-ATPase;vacuolar H+-ATPase;H+-exporting ATPase, EC 7.1.2.1
   ATP + H2O -> ADP + H+ + phosphate  (system)
   Genes: WP_000876380.1

181. water channel AqpZ
   <->
   Genes: WP_000713412.1

182. transport of L-glutamine, EC 7.4.2.1
   ATP + H2O -> ADP + H+ + phosphate  (system)
   Genes: WP_000140925.1 or WP_000193357.1 or WP_000571616.1 or WP_000726966.1 or WP_000891748.1 or WP_009755289.1

183. transport of L-alanine
   <->
   Genes: WP_083771804.1
   Evidence: PMID 15221223

184. fosfomycin:H+ antiporter
   <->
   Genes: WP_001156307.1

185. glycine betaine ABC transporter
   ATP + H2O -> ADP + H+ + phosphate  (system)
   Genes: WP_000182944.1 or WP_000575233.1

186. uridine kinase, EC 2.7.1.48
   GTP + uridine -> GDP + H+ + UMP  (system)
   Genes: WP_001181363.1

187. tryptophan synthase, EC 4.2.1.20
   (1S,2R)-1-C-(indol-3-yl)glycerol 3-phosphate + L-serine -> D-glyceraldehyde 3-phosphate + L-tryptophan + H2O  (system)
   Genes: WP_000208436.1

188. purine nucleoside phosphorylase;purine-nucleoside:phosphate ribosyltransferase, EC 2.4.2.1
   phosphate + Purine-Ribonucleosides <-> Purine-Bases + alpha-D-ribose-1-phosphate  (system)
   Genes: WP_000022077.1 or WP_000143362.1

189. peptidyl-prolyl cis-trans isomerase;Peptidyl-prolyl cis-trans isomerase B, EC 5.2.1.8
   Peptidylproline (omega=180) <-> Peptidylproline (omega=0)  (system)
   Genes: WP_000116509.1 or WP_025168503.1

190. selenocysteine lyase, EC 4.4.1.16
   A(H2) + L-selenocysteine -> an oxidized electron carrier + L-alanine + 2 H+ + selenide  (system)
   Genes: WP_000887693.1

191. ribonucleoside-diphosphate kinase;nucleoside diphosphate kinase, EC 2.7.4.6
   ATP + Nucleoside-Diphosphates -> ADP + Nucleoside-Triphosphates  (system)
   Genes: WP_000438306.1

192. maltose O-acetyltransferase, EC 2.3.1.79
   acetyl-CoA + Maltose -> CoA + 6-O-acetyl-alpha-D-glucopyranosyl-(1rarr4)-D-glucose  (system)
   Genes: WP_000200251.1

193. protein-methionine-S-oxide reductase, EC 1.8.4.12
   Ox-Thioredoxin + Protein-L-methionine + H2O <-> (2S)-2-amino-4-[(R)-methylsulfinyl]butanoic acid residue + Red-Thioredoxin  (system)
   Genes: WP_000818186.1 or WP_000998577.1

194. peroxiredoxin;lipid hydroperoxide peroxidase;thiol peroxidase, EC 1.11.1.15
   Alkyl-Hydro-Peroxides + Red-Thioredoxin -> Alcohols + Ox-Thioredoxin + H2O  (system)
   Genes: WP_000206533.1
   Evidence: PMID 12033427

195. methionine sulfoxide reductase;methionine-(R)-sulfoxide reductase, EC 1.8.4.14
   L-methionine-(R)-S-oxide + Red-Thioredoxin -> L-methionine + Ox-Thioredoxin + H2O  (system)
   Genes: WP_000818186.1 or WP_000887142.1 or WP_000998577.1

196. quinate dehydrogenase, EC 1.1.1.282
   NAD(P)+ + L-quinate -> 3-dehydroquinate + NADH-P-OR-NOP + H+  (system)
   Genes: WP_000762492.1

197. glyoxal reductase, EC 1.1.1.91
   glyoxal + NADH-P-OR-NOP + H+ -> glycolaldehyde + NAD(P)+  (system)
   Genes: WP_000844564.1